AGORA2 Streptococcus agalactiae MRI Z1 215: genome-scale metabolic model of Streptococcus agalactiae MRI Z1 215 (version 2.01)
AGORA2 reconstructs the metabolism of human-associated microbes: drafts from KBase/ModelSEED refined with the DEMETER pipeline (Heinken et al. 2023, PMID 36658342).

The model has 2208 reactions, 1988 metabolites and 904 genes. Metabolites by compartment: cytosol 1520, extracellular space 468.

Subsystems (reactions, genes):
- Exchange/demand reaction: 482, 122
- Transport, extracellular: 472, 130
- Drug metabolism: 174, 5
- Glycerophospholipid metabolism: 134, 44
- Fatty acid synthesis: 120, 9
- Nucleotide interconversion: 70, 51
- Cell wall biosynthesis: 60, 34
- Glycolysis/gluconeogenesis: 34, 51
- Folate metabolism: 29, 28
- Xenobiotics metabolism: 27, 23
- Methionine and cysteine metabolism: 24, 32
- Pyruvate metabolism: 22, 36
- Pyrimidine synthesis: 22, 19
- Pentose and glucuronate interconversions: 20, 25
- Starch and sucrose metabolism: 19, 12
- Arginine and proline metabolism: 18, 24
- Ubiquinone and other terpenoid-quinone biosynthesis: 18, 1
- Peptide metabolism: 18, 3
- Pentose phosphate pathway: 17, 32
- Aminosugar metabolism: 17, 22
- Glycine, serine, alanine, and threonine metabolism: 17, 19
- Fructose and mannose metabolism: 16, 26
- Flavonoid, isoflavonoid, and polyphenol metabolism: 16, 12
- Purine catabolism: 14, 17
- Reactions with no subsystem: 14, 18
- NAD metabolism: 14, 18
- Vitamin B2 metabolism: 13, 15
- Histidine metabolism: 13, 6
- Pyrimidine catabolism: 12, 13
- Valine, leucine, and isoleucine metabolism: 12, 6
- Phenylalanine metabolism: 12, 16
- Fatty acid oxidation: 11, 11
- Purine synthesis: 11, 11
- CoA synthesis: 10, 11
- Propanoate metabolism: 10, 18
- Galactose metabolism: 10, 14
- Vitamin B12 metabolism: 10, 0
- Thiamine metabolism: 10, 17
- Terpenoid backbone biosynthesis: 9, 7
- Alanine and aspartate metabolism: 8, 8
- Miscellaneous: 8, 12
- Vitamin B6 metabolism: 7, 7
- Beta-alanine metabolism: 7, 11
- Heme synthesis: 7, 1
- Squalene and cholesterol synthesis: 7, 14
- Tryptophan metabolism: 6, 6
- Glutamate metabolism: 6, 6
- Inositol phosphate metabolism: 6, 8
- Lysine metabolism: 5, 4
- Butanoate metabolism: 5, 10
- Sulfur metabolism: 5, 10
- Glutathione metabolism: 5, 7
- Urea cycle: 5, 5
- Nucleotide salvage pathway: 4, 8
- Nucleotide sugar metabolism: 4, 9
- Tetrahydrobiopterin metabolism: 4, 3
- Cholesterol metabolism: 4, 3
- O-glycan degradation: 4, 1
- Glyoxylate and dicarboxylate metabolism: 4, 6
- Vitamin A metabolism: 4, 7
- Tyrosine metabolism: 3, 9
- Ascorbate and aldarate metabolism: 3, 5
- Bile acid metabolism: 3, 7
- Geraniol degradation: 3, 5
- Fatty acid biosynthesis: 3, 1
- Zeatin biosynthesis: 2, 2
- Toluene degradation: 2, 2
- Aminobenzoate degradation: 2, 2
- Plant polysaccharide degradation: 2, 2
- N-glycan degradation: 2, 1
- Biotin metabolism: 2, 5
- Atrazine degradation: 2, 4
- C5-branched dibasic acid metabolism: 2, 4
- tRNA Charging: 2, 1
- Bile acid synthesis: 2, 5
- Lipopolysaccharide biosynthesis: 2, 3
- Histone phosphorylation: 2, 4
- Limonene and pinene degradation: 2, 2
- Unassigned: 2, 6
- Selenoamino acid metabolism: 2, 4
- ROS detoxification: 2, 2
- Taurine and hypotaurine metabolism: 2, 5
- Others: 2, 5
- Benzoate degradation: 1, 1
- Carbon fixation pathways in prokaryotes: 1, 1
- Steroid metabolism: 1, 1
- Sphingolipid metabolism: 1, 2
- Biosynthesis of siderophore group nonribosomal peptides: 1, 3
- Primary amine metabolism: 1, 5
- Citric acid cycle: 1, 2
- Cyanoamino acid metabolism: 1, 3
- Oxidative phosphorylation: 1, 2
- Lipoate metabolism: 1, 2
- CoA catabolism: 1, 1